SRR9206222.asm1 (Gibbons-Lab/2021_microbiome_course_data): Mannan Metabolism
Organism: an organism or community that the file does not name
3 reactions and 1 gene.
The model file names no subsystems; reactions are grouped by the subsystem or pathway that their identifiers have in BiGG, VMH, KEGG or MetaCyc, so a group may be only a fragment of its pathway.

1. Mannase (MANA3)
   H2O + Mannotetraose → D-Mannose + Mannotriose (beta-1,4)  (cytosol)
   Genes: k141_60_148

2. Mannase (MANA2)
   H2O + Mannotriose (beta-1,4) → D-Mannose + Mannobiose (beta-1,4)  (cytosol)
   Genes: k141_60_148

3. Mannase (MANA1)
   H2O + Mannobiose (beta-1,4) → 2 D-Mannose  (cytosol)
   Genes: k141_60_148